Protein export - Rickettsia rickettsii Sheila Smith
KEGG pathway rri03060
Organism: Rickettsia rickettsii Sheila Smith (Prokaryotes > Bacteria > Alphaproteobacteria > Rickettsia)
The steps and any description are KEGG's general ones. This genome's genes are matched to them by orthology.
Class: Genetic Information Processing > Folding, sorting and degradation

The protein export is the active transport of proteins from the cytoplasm to the exterior of the cell, or to the periplasmic compartment in Gram-negative bacteria. The sec dependent pathway is the general protein export system that transports newly synthesized proteins into or across the cell membrane. The translocation channel is formed from a conserved trimeric membrane protein complex, called the Sec61/SecY complex. The twin-arginine translocation (Tat) pathway is another protein transport system that transports folded proteins in bacteria, archaea, and chloroplasts. Many Tat systems comprise three functionally different membrane proteins, TatA, TatB, and TatC, but TatA and TatE seem to have overlapping functions, with TatA having by far the more important role.

## Genes
secY (A1G_05455): preprotein translocase subunit SecY [K03076]
secE (A1G_01005): preprotein translocase subunit SecE [K03073]
secG (A1G_00665): preprotein translocase subunit SecG [K03075]
secD (A1G_04940): preprotein translocase subunit SecD [K03072]
secF (A1G_00890): preprotein translocase subunit SecF [K03074]
yajC (A1G_04935): preprotein translocase subunit YajC [K03210]
A1G_00475: putative inner membrane protein translocase component YidC [K03217]
A1G_04855: translocase [K03070; EC 7.4.2.8]
A1G_00615: preprotein translocase subunit SecB [K03071]
A1G_01215: signal recognition particle protein [K03106; EC 3.6.5.4]
A1G_06585: cell division protein ftsY [K03110]
tatA (A1G_06380): twin argininte translocase protein A [K03116]
A1G_06660: sec-independent protein translocase protein TatC [K03118]
A1G_00900: signal peptidase I [K03100; EC 3.4.21.89]
lspA (A1G_03150): lipoprotein signal peptidase [K03101; EC 3.4.23.36]
